Nicotinate and nicotinamide metabolism in Acetobacter nitrogenifigens DSM 23921 = NBRC 105050
Subsystem of Acetobacter_nitrogenifigens_DSM_23921_SEED_model (sandialabs/RetSynth), a genome-scale metabolic model of Acetobacter nitrogenifigens DSM 23921 = NBRC 105050. It holds 11 reactions and 13 genes.
The model file names no subsystems; reactions are grouped by the subsystem or pathway that their identifiers have in BiGG, VMH, KEGG or MetaCyc, so a group may be only a fragment of its pathway.

1. L-aspartate oxidase (rxn00338_c0), EC 1.4.3.16
   L-Aspartate + O2 -> H+ + Iminoaspartate + H2O2  (cytosol_0)
   Genes: kb|g.206997.CDS.883

2. quinolinate synthase (rxn02988_c0), EC 2.5.1.72
   Iminoaspartate + Glycerone-phosphate -> Quinolinate + H+ + 2 H2O + Phosphate  (cytosol_0)
   Genes: kb|g.206997.CDS.70

3. Nicotinate-nucleotide:pyrophosphate phosphoribosyltransferase (rxn02402_c0), EC 2.4.2.19
   Quinolinate + 2 H+ + PRPP -> CO2 + Nicotinate ribonucleotide + PPi  (cytosol_0)
   Genes: kb|g.206997.CDS.222

4. ATP:nicotinamide-nucleotide adenylyltransferase (rxn02155_c0), EC 2.7.7.1
   ATP + Nicotinate ribonucleotide <-> PPi + Deamido-NAD  (cytosol_0)
   Genes: kb|g.206997.CDS.2718

5. Deamino-NAD+:ammonia ligase (AMP-forming) (rxn00138_c0), EC 6.3.1.5
   ATP + NH3 + Deamido-NAD -> AMP + NAD + PPi  (cytosol_0)
   Genes: kb|g.206997.CDS.1489

6. Deamido-NAD+:L-glutamine amido-ligase (AMP-forming) (rxn00190_c0), EC 6.3.5.1
   ATP + H2O + Deamido-NAD + L-Glutamine -> AMP + NAD + PPi + L-Glutamate  (cytosol_0)
   Genes: kb|g.206997.CDS.1489

7. Nicotinate D-ribonucleotide:pyrophosphate phosphoribosyltransferase (rxn01265_c0), EC 2.4.2.11
   Nicotinate ribonucleotide + PPi <-> H+ + Niacin + PRPP  (cytosol_0)
   Genes: kb|g.206997.CDS.2957

8. Nicotinamide-nucleotide:pyrophosphate (rxn00941_c0), EC 2.4.2.12
   Nicotinamide ribonucleotide + PPi <-> Nicotinamide + H+ + PRPP  (cytosol_0)
   Genes: kb|g.206997.CDS.4063

9. Nicotinamide amidohydrolase (rxn00938_c0), EC 3.5.1.19
   Nicotinamide + H2O -> NH3 + Niacin  (cytosol_0)
   Genes: kb|g.206997.CDS.2339

10. NADPH:NAD+ oxidoreductase (B-specific) (rxn00083_c0), EC 1.6.1.2
   NAD + NADPH <-> NADP + NADH  (cytosol_0)
   Genes: (kb|g.206997.CDS.2471 or kb|g.206997.CDS.2373) or kb|g.206997.CDS.2186 or kb|g.206997.CDS.724

11. ATP:NAD+ 2'-phosphotransferase (rxn00077_c0), EC 2.7.1.23
   ATP + NAD <-> NADP + ADP  (cytosol_0)
   Genes: kb|g.206997.CDS.454